# Ribosome - Thermotoga maritima Tma200
KEGG pathway tmx03010
Organism: Thermotoga maritima Tma200 (Prokaryotes > Bacteria > Thermotogota > Thermotoga)
Derived from the reference map by orthology, which does not show that the pathway is active here.
Class: Genetic Information Processing > Translation

Genes
THMC_0175: 16S ribosomal RNA [K01977]
THMC_0178: 23S ribosomal RNA [K01980]
THMC_0179: 5S ribosomal RNA [K01985]
THMC_1475: 30S ribosomal protein S1 [K02945]
THMC_0781: 30S ribosomal protein S2 [K02967]
THMC_1526: 30S ribosomal protein S3 [K02982]
THMC_1505: 30S ribosomal protein S4 [K02986]
THMC_1515: 30S ribosomal protein S5 [K02988]
THMC_0619: 30S ribosomal protein S6 [K02990]
THMC_1536: 30S ribosomal protein S7 [K02992]
THMC_1518: 30S ribosomal protein S8 [K02994]
THMC_1483: 30S ribosomal protein S9 [K02996]
THMC_1533: 30S ribosomal protein S10 [K02946]
THMC_1506: 30S ribosomal protein S11 [K02948]
THMC_1537: 30S ribosomal protein S12 [K02950]
THMC_1507: 30S ribosomal protein S13 [K02952]
THMC_1519: 30S ribosomal protein S14 type Z [K02954]
THMC_1369: 30S ribosomal protein S15 [K02956]
THMC_1601: 30S ribosomal protein S16 [K02959]
THMC_1523: 30S ribosomal protein S17 [K02961]
THMC_0621: 30S ribosomal protein S18 [K02963]
THMC_1528: 30S ribosomal protein S19 [K02965]
THMC_1698: 30S ribosomal protein S20 [K02968]
THMC_0465: 50S ribosomal protein L1 [K02863]
rplB (THMC_1529): 50S ribosomal protein L2 [K02886]
THMC_1532: 50S ribosomal protein L3 [K02906]
THMC_1531: 50S ribosomal protein L4 [K02926]
THMC_1520: 50S ribosomal protein L5 [K02931]
THMC_1517: 50S ribosomal protein L6 [K02933]
THMC_0885: 50S ribosomal protein L9 [K02939]
THMC_0466: 50S ribosomal protein L10 [K02864]
THMC_0464: 50S ribosomal protein L11 [K02867]
THMC_0467: 50S ribosomal protein L7 [K02935]
THMC_1484: 50S ribosomal protein L13 [K02871]
THMC_1522: 50S ribosomal protein L14 [K02874]
THMC_1513: 50S ribosomal protein L15 [K02876]
THMC_1525: 50S ribosomal protein L16 [K02878]
THMC_1503: 50S ribosomal protein L17 [K02879]
THMC_1516: 50S ribosomal protein L18 [K02881]
THMC_1606: 50S ribosomal protein L19 [K02884]
THMC_1632: 50S ribosomal protein L20 [K02887]
THMC_1488: 50S ribosomal protein L21 [K02888]
THMC_1527: 50S ribosomal protein L22 [K02890]
THMC_1530: 50S ribosomal protein L23 [K02892]
THMC_1521: 50S ribosomal protein L24 [K02895]
THMC_1668: 50S ribosomal protein L25 [K02897]
THMC_1486: 50S ribosomal protein L27 [K02899]
THMC_0262: 50S ribosomal protein L28 [K02902]
THMC_1524: 50S ribosomal protein L29 [K02904]
THMC_1514: 50S ribosomal protein L30 [K02907]
THMC_1726: 50S ribosomal protein L31 [K02909]
THMC_0146: 50S ribosomal protein L32 [K02911]
THMC_0460: 50S ribosomal protein L33 [K02913]
rpmH (THMC_1494): 50S ribosomal protein L34 [K02914]
THMC_1631: 50S ribosomal protein L35 [K02916]
THMC_1508: 50S ribosomal protein L36 [K02919]
